One subsystem of Roseibacterium-elongatum (paromita98/RECONSTRUCTION-OF-GENOME-SCALE-METABOLIC-MODEL), a genome-scale metabolic model of Roseicyclus elongatus: 19 reactions and 2 genes.

- H2O + Adenosine → Adenine + D-Ribose in the cytosol. Adenosine ribohydrolase (EC 3.2.2.1), encoded by NZ_CP004372_1_3087699_3086776. KEGG R01245; MetaNetX MNXR95459.
- H2O + Xanthosine ⇌ D-Ribose + XAN in the cytosol. Xanthosine ribohydrolase (EC 3.2.2.1), encoded by NZ_CP004372_1_3087699_3086776. KEGG R02143; MetaNetX MNXR105245.
- H2O + Nebularine ⇌ D-Ribose + Purine in the cytosol. N-D-ribosylpurine ribohydrolase (EC 3.2.2.1), encoded by NZ_CP004372_1_3087699_3086776. KEGG R02341; MetaNetX MNXR107451.
- H2O + Nebularine ⇌ Purine + beta-D-Ribofuranose in the cytosol. N-D-ribosylpurine ribohydrolase (EC 3.2.2.1), encoded by NZ_CP004372_1_3087699_3086776.
- H2O + Adenosine ⇌ Adenine + beta-D-Ribofuranose in the cytosol. Adenosine ribohydrolase (EC 3.2.2.1), encoded by NZ_CP004372_1_3087699_3086776.
- Adenine + PRPP → PPi + H+ + AMP in the cytosol. AMP:diphosphate phospho-D-ribosyltransferase (EC 2.4.2.7), encoded by NZ_CP004372_1_111030_111539. KEGG R00190; MetaNetX MNXR95482.
- H2O + Guanosine ⇌ Guanine + beta-D-Ribofuranose in the cytosol. Guanosine ribohydrolase (EC 3.2.2.1), encoded by NZ_CP004372_1_3087699_3086776.
- PRPP + Guanine → PPi + H+ + GMP in the cytosol. GMP:diphosphate 5-phospho-alpha-D-ribosyltransferase (EC 2.4.2.7), encoded by NZ_CP004372_1_111030_111539. KEGG R01229; MetaNetX MNXR100409.
- H2O + Inosine ⇌ HYXN + beta-D-Ribofuranose in the cytosol. Inosine ribohydrolase (EC 3.2.2.1), encoded by NZ_CP004372_1_3087699_3086776.
- PRPP + HYXN → PPi + H+ + IMP in the cytosol. IMP:diphosphate phospho-D-ribosyltransferase (EC 2.4.2.8), no gene assigned. KEGG R01132; MetaNetX MNXR100752.
- H2O + Xanthosine ⇌ XAN + beta-D-Ribofuranose in the cytosol. Xanthosine ribohydrolase (EC 3.2.2.1), encoded by NZ_CP004372_1_3087699_3086776.
- PRPP + XAN → PPi + H+ + XMP in the cytosol. XMP:pyrophosphate phosphoribosyltransferase (EC 2.4.2.8), no gene assigned. KEGG R02142; MetaNetX MNXR105243.
- H2O + N-Ribosylnicotinamide → H+ + Nicotinamide + D-Ribose in the cytosol. N-Ribosylnicotinamide ribohydrolase (EC 3.2.2.1), encoded by NZ_CP004372_1_3087699_3086776. KEGG R01273; MetaNetX MNXR106899.
- H2O + Guanosine → D-Ribose + Guanine in the cytosol. Guanosine ribohydrolase (EC 3.2.2.1), encoded by NZ_CP004372_1_3087699_3086776. KEGG R01677; MetaNetX MNXR100392.
- H2O + Inosine → D-Ribose + HYXN in the cytosol. Inosine ribohydrolase (EC 3.2.2.1), encoded by NZ_CP004372_1_3087699_3086776. KEGG R01770; MetaNetX MNXR100844.
- PRPP + Mercaptopurine ⇌ PPi + 6-Thioinosine 5'-monophosphate in the cytosol. 6-thioinosine 5'-monophosphate:diphosphate phospho-D-ribosyltransferase (EC 2.4.2.8), no gene assigned. KEGG R08237; MetaNetX MNXR95099.
- PRPP + 6-Methylmercaptopurine → PPi + 6-Methylthioinosine-5'-monophosphate in the cytosol. 6-methylthiopurine 5'-monophosphate ribonucleotide:diphosphate phospho-D-ribosyltransferase (EC 2.4.2.8), no gene assigned. KEGG R08238; MetaNetX MNXR111796.
- PRPP + Thioguanine ⇌ PPi + 6-Thioguanosine monophosphate in the cytosol. 6-thioguanosine monophosphate:diphosphate phospho-D-ribosyltransferase (EC 2.4.2.8), no gene assigned. KEGG R08245; MetaNetX MNXR104799.
- H2O + N-Ribosylnicotinamide → H+ + Nicotinamide + beta-D-Ribofuranose in the cytosol. N-ribosylnicotinamide ribohydrolase (EC 3.2.2.1), encoded by NZ_CP004372_1_3087699_3086776.

Genes: NZ_CP004372_1_111030_111539, NZ_CP004372_1_3087699_3086776

Subsystem: guanine and guanosine salvage II